AGORA 1.03 Bacteroides sp. D22: Starch and sucrose metabolism
Organism: Bacteroides sp. D22
15 reactions and 27 genes.

1. Amylomaltase (maltotriose) (AMALT1), EC 2.4.1.25
   Maltose + maltotriose -> D-glucose + Maltotetraose  (cytosol)
   Genes: 585544.3.peg.105

2. beta-glucosidase (methyl-alpha-D-glucoside) (MADGBG)
   H2O + alpha-Methyl-D-glucoside <-> D-glucose + methanol  (cytosol)
   Genes: 585544.3.peg.1078 or 585544.3.peg.2095 or (585544.3.peg.2112 and 585544.3.peg.3070) or 585544.3.peg.2577 or 585544.3.peg.3082 or (585544.3.peg.408 and 585544.3.peg.409) or 585544.3.peg.4373

3. beta-glucosidase (MBDGBG)
   H2O + beta-Methylglucoside <-> D-glucose + methanol  (cytosol)
   Genes: 585544.3.peg.1078 or 585544.3.peg.2095 or (585544.3.peg.2112 and 585544.3.peg.3070) or 585544.3.peg.2577 or 585544.3.peg.3082 or (585544.3.peg.408 and 585544.3.peg.409) or 585544.3.peg.4373

4. Maltose phosphorylase (MLTP4)
   Maltose + phosphate <-> beta D-Glucose 1-phosphate + D-glucose  (cytosol)
   Genes: 585544.3.peg.3699

5. alpha,alpha-Trehalose:orthophosphate beta-D-glucosyltransferase (TREGLUDR2)
   phosphate + Trehalose <-> beta D-Glucose 1-phosphate + D-glucose  (cytosol)
   Genes: 585544.3.peg.3699

6. Amylomaltase (maltotetraose) (AMALT2), EC 2.4.1.25
   Maltose + Maltotetraose -> D-glucose + maltopentaose  (cytosol)
   Genes: 585544.3.peg.105

7. Amylomaltase (maltopentaose) (AMALT3), EC 2.4.1.25
   Maltose + maltopentaose -> D-glucose + Maltohexaose  (cytosol)
   Genes: 585544.3.peg.105

8. Amylomaltase (maltohexaose) (AMALT4), EC 2.4.1.25
   Maltose + Maltohexaose -> D-glucose + maltoheptaose  (cytosol)
   Genes: 585544.3.peg.105

9. 1,4-beta-D-Glucan glucohydrolase (BGLA), EC 3.2.1.21, 3.2.1.74
   cellobiose + H2O -> 2 D-glucose  (cytosol)
   Genes: 585544.3.peg.1078 or 585544.3.peg.2095 or (585544.3.peg.2112 and 585544.3.peg.3070) or 585544.3.peg.2577 or 585544.3.peg.3082 or (585544.3.peg.408 and 585544.3.peg.409) or 585544.3.peg.4373

10. 1,4-beta-D-Glucan glucohydrolase, reversible (BGLAr)
   cellobiose + H2O <-> 2 beta D-glucose  (cytosol)
   Genes: (585544.3.peg.1078 and 585544.3.peg.2069 and 585544.3.peg.2070) or (585544.3.peg.1093 and 585544.3.peg.2095) or (585544.3.peg.2112 and 585544.3.peg.3070) or 585544.3.peg.2577 or (585544.3.peg.3081 and 585544.3.peg.3082) or (585544.3.peg.408 and 585544.3.peg.409) or 585544.3.peg.4373

11. beta-fructofuranosidase (FFSD), EC 3.2.1.26
   H2O + Sucrose 6-phosphate -> D-Fructose + D-Glucose 6-phosphate  (cytosol)
   Genes: 585544.3.peg.1218

12. Glycogen phosphorylase (GLCP3)
   Glycogen + H+ + phosphate <-> D-Glucose 1-phosphate + glycogen(n-1)  (cytosol)
   Genes: 585544.3.peg.3717 or 585544.3.peg.4384

13. Glucose-1-phosphate cytidylyltransferase (EC 2.7.7.33) (G1PCT)
   CTP + D-Glucose 1-phosphate + H+ <-> CDPglucose + Diphosphate  (cytosol)
   Genes: 585544.3.peg.2195

14. Alpha-Glucosidase (MALT), EC 3.2.1.20
   H2O + Maltose -> 2 D-glucose  (cytosol)
   Genes: 585544.3.peg.1111 or 585544.3.peg.2849 or 585544.3.peg.2972 or 585544.3.peg.4309 or 585544.3.peg.702 or 585544.3.peg.784

15. maltose O-acetyltransferase (MALTATr), EC 2.3.1.79
   Acetyl-CoA + Maltose <-> Acetyl-maltose + CoA  (cytosol)
   Genes: 585544.3.peg.2242 or 585544.3.peg.608

Genes: 585544.3.peg.105, 585544.3.peg.1078, 585544.3.peg.2095, 585544.3.peg.2112, 585544.3.peg.3070, 585544.3.peg.2577, 585544.3.peg.3082, 585544.3.peg.408, 585544.3.peg.409, 585544.3.peg.4373, 585544.3.peg.2069, 585544.3.peg.2070, 585544.3.peg.1093, 585544.3.peg.3081, 585544.3.peg.1218, 585544.3.peg.2195, 585544.3.peg.3717, 585544.3.peg.4384, 585544.3.peg.1111, 585544.3.peg.2849, 585544.3.peg.2972, 585544.3.peg.4309, 585544.3.peg.702, 585544.3.peg.784, 585544.3.peg.2242, 585544.3.peg.608, 585544.3.peg.3699